B_thetaiotaomicron_VPI5482 (cumbof/muODE), a genome-scale metabolic model of an organism or community that the file does not name: subsystems with one or two reactions (part 1 of 3)

glycolate and glyoxylate degradation I
1. glyoxylate carboxy-lyase (dimerizing; tartronate-semialdehyde-forming), EC 4.1.1.47
   H+ + 2 Glyoxalate -> CO2 + Tartronate semialdehyde  (cytosol)
   Genes: NC_004663_1_2134
2. ATP:(R)-glycerate 2-phosphotransferase, EC 2.7.1.165
   ATP + Glycerate -> H+ + ADP + 2-Phospho-D-glycerate  (cytosol)
   Genes: NC_004663_1_1474

pyruvate fermentation to acetoin III
1. pyruvate:thiamin diphosphate acetaldehydetransferase (decarboxylating), EC 2.2.1.6
   Pyruvate + H+ + TPP -> CO2 + 2-Hydroxyethyl-ThPP  (cytosol)
   Genes: NC_004663_1_2134
2. 4-Methyl-2-oxopentanoate decarboxylase, EC 4.1.1.72
   H+ + 4MOP -> CO2 + 3-Methylbutanal  (cytosol)

NA-F0F1ATPSYN
1. ATP phosphohydrolase (protein-secreting), EC 7.1.2.2
   H2O + ATP -> H+ + ADP + Phosphate  (cytosol)
   Genes: NC_004663_1_1334 or NC_004663_1_737 or NC_004663_1_119 or NC_004663_1_1326 or NC_004663_1_823
2. Na+ F1FO ATP synthase, EC 7.2.2.1
   H+ [cytosol] + ADP [cytosol] + Phosphate [cytosol] + 4 Na+ [extracellular space] -> H2O [cytosol] + ATP [cytosol] + 4 Na+ [cytosol]
   Genes: NC_004663_1_1334 or NC_004663_1_737

PI-ABC-TRANS
1. ATP phosphohydrolase (protein-secreting), EC 7.1.2.2
   H2O + ATP -> H+ + ADP + Phosphate  (cytosol)
   Genes: NC_004663_1_1334 or NC_004663_1_737 or NC_004663_1_119 or NC_004663_1_1326 or NC_004663_1_823
2. phosphate-transporting ATPase, EC 7.3.2.1
   H2O [cytosol] + ATP [cytosol] + Phosphate [extracellular space] -> H+ [cytosol] + ADP [cytosol] + 2 Phosphate [cytosol]
   Genes: NC_004663_1_1356 or NC_004663_1_4375

arsenate detoxification III (mycothiol)
1. ATP phosphohydrolase (protein-secreting), EC 7.1.2.2
   H2O + ATP -> H+ + ADP + Phosphate  (cytosol)
   Genes: NC_004663_1_1334 or NC_004663_1_737 or NC_004663_1_119 or NC_004663_1_1326 or NC_004663_1_823
2. arsenite efflux via ATP hydrolysis (periplasm), EC 7.3.2.7
   H2O [cytosol] + ATP [cytosol] + Arsenite [cytosol] -> H+ [cytosol] + ADP [cytosol] + Phosphate [cytosol] + Arsenite [extracellular space]
   Genes: NC_004663_1_119 or NC_004663_1_823

arsenate detoxification II
1. ATP phosphohydrolase (protein-secreting), EC 7.1.2.2
   H2O + ATP -> H+ + ADP + Phosphate  (cytosol)
   Genes: NC_004663_1_1334 or NC_004663_1_737 or NC_004663_1_119 or NC_004663_1_1326 or NC_004663_1_823
2. arsenite efflux via ATP hydrolysis (periplasm), EC 7.3.2.7
   H2O [cytosol] + ATP [cytosol] + Arsenite [cytosol] -> H+ [cytosol] + ADP [cytosol] + Phosphate [cytosol] + Arsenite [extracellular space]
   Genes: NC_004663_1_119 or NC_004663_1_823

molybdenum cofactor biosynthesis
1. ATP phosphohydrolase (protein-secreting), EC 7.1.2.2
   H2O + ATP -> H+ + ADP + Phosphate  (cytosol)
   Genes: NC_004663_1_1334 or NC_004663_1_737 or NC_004663_1_119 or NC_004663_1_1326 or NC_004663_1_823
2. ATP phosphohydrolase (molybdate-importing), EC 3.6.3.29, 3.A.1.8.-
   H2O [cytosol] + ATP [cytosol] + Molybdate [extracellular space] -> H+ [cytosol] + ADP [cytosol] + Phosphate [cytosol] + Molybdate [cytosol]

roxarsone degradation I
1. ATP phosphohydrolase (protein-secreting), EC 7.1.2.2
   H2O + ATP -> H+ + ADP + Phosphate  (cytosol)
   Genes: NC_004663_1_1334 or NC_004663_1_737 or NC_004663_1_119 or NC_004663_1_1326 or NC_004663_1_823
2. arsenite efflux via ATP hydrolysis (periplasm), EC 7.3.2.7
   H2O [cytosol] + ATP [cytosol] + Arsenite [cytosol] -> H+ [cytosol] + ADP [cytosol] + Phosphate [cytosol] + Arsenite [extracellular space]
   Genes: NC_004663_1_119 or NC_004663_1_823

PWY-8421
1. ATP phosphohydrolase (protein-secreting), EC 7.1.2.2
   H2O + ATP -> H+ + ADP + Phosphate  (cytosol)
   Genes: NC_004663_1_1334 or NC_004663_1_737 or NC_004663_1_119 or NC_004663_1_1326 or NC_004663_1_823

PWY-8422
1. ATP phosphohydrolase (protein-secreting), EC 7.1.2.2
   H2O + ATP -> H+ + ADP + Phosphate  (cytosol)
   Genes: NC_004663_1_1334 or NC_004663_1_737 or NC_004663_1_119 or NC_004663_1_1326 or NC_004663_1_823

PWY-8423
1. ATP phosphohydrolase (protein-secreting), EC 7.1.2.2
   H2O + ATP -> H+ + ADP + Phosphate  (cytosol)
   Genes: NC_004663_1_1334 or NC_004663_1_737 or NC_004663_1_119 or NC_004663_1_1326 or NC_004663_1_823

PWY2B4Q-9
1. ATP phosphohydrolase (protein-secreting), EC 7.1.2.2
   H2O + ATP -> H+ + ADP + Phosphate  (cytosol)
   Genes: NC_004663_1_1334 or NC_004663_1_737 or NC_004663_1_119 or NC_004663_1_1326 or NC_004663_1_823

glutathione-peroxide redox reactions
1. glutathione:NAD+ oxidoreductase, EC 1.8.1.7
   NAD + 2 GSH <-> H+ + NADH + Oxidized glutathione  (cytosol)
   Genes: NC_004663_1_1580 or NC_004663_1_316 or NC_004663_1_3264
2. glutathione:NADP+ oxidoreductase, EC 1.8.1.7
   2 GSH + NADP <-> H+ + Oxidized glutathione + NADPH  (cytosol)
   Genes: NC_004663_1_1580 or NC_004663_1_316 or NC_004663_1_3264

L-glutamine degradation II
1. L-Glutamate:NADP+ oxidoreductase (transaminating), EC 1.4.1.13
   H+ + NADPH + 2-Oxoglutarate + L-Glutamine -> NADP + 2 L-Glutamate  (cytosol)
   Genes: (NC_004663_1_4424 or NC_004663_1_561) and NC_004663_1_562
2. L-Glutamate:NADP+ oxidoreductase (deaminating), EC 1.4.1.3, 1.4.1.4
   H2O + NADP + L-Glutamate <-> H+ + NADPH + 2-Oxoglutarate + NH3  (cytosol)
   Genes: ((NC_004663_1_4424 or NC_004663_1_561) and NC_004663_1_562) or NC_004663_1_2019 or NC_004663_1_2022

cyanate degradation
1. carbonate hydro-lyase (carbon-dioxide-forming), EC 4.2.1.1
   H+ + H2CO3 <-> CO2 + H2O  (cytosol)
   Genes: NC_004663_1_4163 and (NC_004663_1_4164 or NC_004663_1_4165 or NC_004663_1_4169) and NC_004663_1_4170

H2CO3-ANHYDRASE
1. carbonate hydro-lyase (carbon-dioxide-forming), EC 4.2.1.1
   H+ + H2CO3 <-> CO2 + H2O  (cytosol)
   Genes: NC_004663_1_4163 and (NC_004663_1_4164 or NC_004663_1_4165 or NC_004663_1_4169) and NC_004663_1_4170

CO2 fixation into oxaloacetate (anaplerotic)
1. carbonate hydro-lyase (carbon-dioxide-forming), EC 4.2.1.1
   H+ + H2CO3 <-> CO2 + H2O  (cytosol)
   Genes: NC_004663_1_4163 and (NC_004663_1_4164 or NC_004663_1_4165 or NC_004663_1_4169) and NC_004663_1_4170

NAD biosynthesis III (from nicotinamide)
1. ATP:nicotinamide-nucleotide adenylyltransferase, EC 2.7.7.18
   ATP + Nicotinamide ribonucleotide <-> NAD + PPi  (cytosol)
   Genes: NC_004663_1_2064
2. ATP:nicotinamide-nucleotide adenylyltransferase, EC 2.7.7.18
   ATP + Nicotinate ribonucleotide <-> PPi + Deamido-NAD  (cytosol)
   Genes: NC_004663_1_2064

NAD salvage pathway IV (from nicotinamide riboside)
1. ATP:nicotinamide-nucleotide adenylyltransferase, EC 2.7.7.18
   ATP + Nicotinamide ribonucleotide <-> NAD + PPi  (cytosol)
   Genes: NC_004663_1_2064
2. ATP:nicotinamide-nucleotide adenylyltransferase, EC 2.7.7.18
   ATP + Nicotinate ribonucleotide <-> PPi + Deamido-NAD  (cytosol)
   Genes: NC_004663_1_2064

guadinomine B biosynthesis
1. Carbon-dioxide:ammonia ligase (ADP-forming,carbamate-phosphorylating), EC 6.3.4.16
   CO2 + H2O + 2 ATP + NH3 -> 3 H+ + 2 ADP + Phosphate + Carbamoylphosphate  (cytosol)
   Genes: NC_004663_1_3970 or NC_004663_1_566

S-adenosyl-L-methionine biosynthesis
1. ATP:L-methionine S-adenosyltransferase, EC 2.5.1.6
   H2O + ATP + L-Methionine -> H+ + Phosphate + PPi + S-Adenosyl-L-methionine  (cytosol)
   Genes: NC_004663_1_3298
2. ATP:L-selenomethione S-adenosyltransferase, EC 2.5.1.6
   H2O + ATP + Selenomethionine -> H+ + Phosphate + PPi + Se-Adenosylselenomethionine  (cytosol)
   Genes: NC_004663_1_3298

L-carnitine degradation III
1. (S)-malate:NAD+ oxidoreductase (decarboxylating), EC 1.1.1.38
   NAD + L-Malate -> CO2 + Pyruvate + NADH  (cytosol)
   Genes: NC_004663_1_2017
2. oxaloacetate carboxy-lyase (pyruvate-forming), EC 1.1.1.40
   H+ + Oxaloacetate -> CO2 + Pyruvate  (cytosol)
   Genes: NC_004663_1_1732 or NC_004663_1_1739 or NC_004663_1_2017

L-malate degradation II
1. (S)-malate:NAD+ oxidoreductase (decarboxylating), EC 1.1.1.38
   NAD + L-Malate -> CO2 + Pyruvate + NADH  (cytosol)
   Genes: NC_004663_1_2017
2. oxaloacetate carboxy-lyase (pyruvate-forming), EC 1.1.1.40
   H+ + Oxaloacetate -> CO2 + Pyruvate  (cytosol)
   Genes: NC_004663_1_1732 or NC_004663_1_1739 or NC_004663_1_2017

acetate and ATP formation from acetyl-CoA II
1. Acetate:CoA ligase (ADP-forming), EC 6.2.1.13
   ATP + CoA + Acetate <-> ADP + Phosphate + Acetyl-CoA  (cytosol)
   Genes: NC_004663_1_2987
2. Propanoate:CoA ligase (ADP-forming), EC 6.2.1.13
   ATP + CoA + Propionate <-> ADP + Phosphate + Propionyl-CoA  (cytosol)
   Genes: NC_004663_1_2987

sulfoacetaldehyde degradation I
1. acetyl-CoA:phosphate acetyltransferase, EC 2.3.1.8
   Phosphate + Acetyl-CoA <-> CoA + Acetylphosphate  (cytosol)
   Genes: NC_004663_1_3785
2. acetyl-phosphate:sulfite S-acetyltransferase (acyl-phosphate hydrolysing, 2-oxoethyl-forming), EC 2.3.3.15
   Phosphate + Sulfoacetaldehyde -> Acetylphosphate + Sulfite  (cytosol)
   Genes: NC_004663_1_2134

sulfolactate degradation II
1. acetyl-CoA:phosphate acetyltransferase, EC 2.3.1.8
   Phosphate + Acetyl-CoA <-> CoA + Acetylphosphate  (cytosol)
   Genes: NC_004663_1_3785
2. acetyl-phosphate:sulfite S-acetyltransferase (acyl-phosphate hydrolysing, 2-oxoethyl-forming), EC 2.3.3.15
   Phosphate + Sulfoacetaldehyde -> Acetylphosphate + Sulfite  (cytosol)
   Genes: NC_004663_1_2134

L-glutamate degradation I
1. L-Glutamate:NAD+ oxidoreductase (deaminating), EC 1.4.1.3
   H2O + NAD + L-Glutamate <-> H+ + NADH + 2-Oxoglutarate + NH3  (cytosol)
   Genes: NC_004663_1_2019 or NC_004663_1_2022

L-glutamate biosynthesis II
1. L-Glutamate:NAD+ oxidoreductase (deaminating), EC 1.4.1.3
   H2O + NAD + L-Glutamate <-> H+ + NADH + 2-Oxoglutarate + NH3  (cytosol)
   Genes: NC_004663_1_2019 or NC_004663_1_2022
2. L-Glutamate:NADP+ oxidoreductase (deaminating), EC 1.4.1.3, 1.4.1.4
   H2O + NADP + L-Glutamate <-> H+ + NADPH + 2-Oxoglutarate + NH3  (cytosol)
   Genes: ((NC_004663_1_4424 or NC_004663_1_561) and NC_004663_1_562) or NC_004663_1_2019 or NC_004663_1_2022

L-glutamate degradation V (via hydroxyglutarate)
1. L-Glutamate:NAD+ oxidoreductase (deaminating), EC 1.4.1.3
   H2O + NAD + L-Glutamate <-> H+ + NADH + 2-Oxoglutarate + NH3  (cytosol)
   Genes: NC_004663_1_2019 or NC_004663_1_2022
2. Butyryl-CoA dehydrogenase (Etf complex), EC 1.3.1.109
   2 NADH + 2 Oxidizedferredoxin + Crotonyl-CoA -> 2 NAD + Butyryl-CoA + 2 Reducedferredoxin  (cytosol)
   Genes: NC_004663_1_1853

4-aminobutanoate degradation V
1. L-Glutamate:NAD+ oxidoreductase (deaminating), EC 1.4.1.3
   H2O + NAD + L-Glutamate <-> H+ + NADH + 2-Oxoglutarate + NH3  (cytosol)
   Genes: NC_004663_1_2019 or NC_004663_1_2022
2. Butyryl-CoA dehydrogenase (Etf complex), EC 1.3.1.109
   2 NADH + 2 Oxidizedferredoxin + Crotonyl-CoA -> 2 NAD + Butyryl-CoA + 2 Reducedferredoxin  (cytosol)
   Genes: NC_004663_1_1853

L-glutamate degradation X
1. L-Glutamate:NAD+ oxidoreductase (deaminating), EC 1.4.1.3
   H2O + NAD + L-Glutamate <-> H+ + NADH + 2-Oxoglutarate + NH3  (cytosol)
   Genes: NC_004663_1_2019 or NC_004663_1_2022
2. L-Glutamate:NADP+ oxidoreductase (deaminating), EC 1.4.1.3, 1.4.1.4
   H2O + NADP + L-Glutamate <-> H+ + NADPH + 2-Oxoglutarate + NH3  (cytosol)
   Genes: ((NC_004663_1_4424 or NC_004663_1_561) and NC_004663_1_562) or NC_004663_1_2019 or NC_004663_1_2022

ethene biosynthesis IV (engineered)
1. L-Glutamate:NAD+ oxidoreductase (deaminating), EC 1.4.1.3
   H2O + NAD + L-Glutamate <-> H+ + NADH + 2-Oxoglutarate + NH3  (cytosol)
   Genes: NC_004663_1_2019 or NC_004663_1_2022

L-glutamate degradation XI (reductive Stickland reaction)
1. L-Glutamate:NAD+ oxidoreductase (deaminating), EC 1.4.1.3
   H2O + NAD + L-Glutamate <-> H+ + NADH + 2-Oxoglutarate + NH3  (cytosol)
   Genes: NC_004663_1_2019 or NC_004663_1_2022
2. Butyryl-CoA dehydrogenase (Etf complex), EC 1.3.1.109
   2 NADH + 2 Oxidizedferredoxin + Crotonyl-CoA -> 2 NAD + Butyryl-CoA + 2 Reducedferredoxin  (cytosol)
   Genes: NC_004663_1_1853

L-glutamate biosynthesis III
1. L-Glutamate:NADP+ oxidoreductase (deaminating), EC 1.4.1.3, 1.4.1.4
   H2O + NADP + L-Glutamate <-> H+ + NADPH + 2-Oxoglutarate + NH3  (cytosol)
   Genes: ((NC_004663_1_4424 or NC_004663_1_561) and NC_004663_1_562) or NC_004663_1_2019 or NC_004663_1_2022

L-alanine biosynthesis II
1. L-Alanine:2-oxoglutarate aminotransferase, EC 2.6.1.2
   2-Oxoglutarate + L-Alanine <-> Pyruvate + L-Glutamate  (cytosol)

PWY-8189
1. L-Alanine:2-oxoglutarate aminotransferase, EC 2.6.1.2
   2-Oxoglutarate + L-Alanine <-> Pyruvate + L-Glutamate  (cytosol)
2. pyruvate ferredoxin oxidoreductase, EC 1.2.7.1
   CO2 + H+ + Acetyl-CoA + 2 Reducedferredoxin <-> Pyruvate + CoA + 2 Oxidizedferredoxin  (cytosol)

trans-4-hydroxy-L-proline degradation II
1. 2,5-dioxopentanoate:NADP+ 5-oxidoreductase, EC 1.2.1.3
   H2O + NADP + 2,5-Dioxopentanoate <-> 2 H+ + NADPH + 2-Oxoglutarate  (cytosol)

L-arabinose degradation III
1. 2,5-dioxopentanoate:NADP+ 5-oxidoreductase, EC 1.2.1.3
   H2O + NADP + 2,5-Dioxopentanoate <-> 2 H+ + NADPH + 2-Oxoglutarate  (cytosol)
2. L-Arabinonate hydro-lyase, EC 4.2.1.25
   L-Arabinonate -> H2O + 2-Dehydro-3-deoxy-L-pentonate  (cytosol)
   Genes: NC_004663_1_2135

D-galacturonate degradation II
1. 2,5-dioxopentanoate:NADP+ 5-oxidoreductase, EC 1.2.1.3
   H2O + NADP + 2,5-Dioxopentanoate <-> 2 H+ + NADPH + 2-Oxoglutarate  (cytosol)

D-galactarate degradation II
1. 2,5-dioxopentanoate:NADP+ 5-oxidoreductase, EC 1.2.1.3
   H2O + NADP + 2,5-Dioxopentanoate <-> 2 H+ + NADPH + 2-Oxoglutarate  (cytosol)
2. galactarate hydro-lyase (5-dehydro-4-deoxy-D-glucarate-forming), EC 4.2.1.42
   D-Mucic acid -> H2O + 5-Dehydro-4-deoxy-D-glucarate  (cytosol)
   Genes: NC_004663_1_494

D-glucarate degradation II
1. 2,5-dioxopentanoate:NADP+ 5-oxidoreductase, EC 1.2.1.3
   H2O + NADP + 2,5-Dioxopentanoate <-> 2 H+ + NADPH + 2-Oxoglutarate  (cytosol)

D-glucuronate degradation II
1. 2,5-dioxopentanoate:NADP+ 5-oxidoreductase, EC 1.2.1.3
   H2O + NADP + 2,5-Dioxopentanoate <-> 2 H+ + NADPH + 2-Oxoglutarate  (cytosol)

L-lyxonate degradation
1. 2,5-dioxopentanoate:NADP+ 5-oxidoreductase, EC 1.2.1.3
   H2O + NADP + 2,5-Dioxopentanoate <-> 2 H+ + NADPH + 2-Oxoglutarate  (cytosol)

D-xylose degradation V
1. 2,5-dioxopentanoate:NADP+ 5-oxidoreductase, EC 1.2.1.3
   H2O + NADP + 2,5-Dioxopentanoate <-> 2 H+ + NADPH + 2-Oxoglutarate  (cytosol)

coenzyme B biosynthesis
1. acetyl-CoA:2-oxoglutarate C-acetyltransferase (thioester-hydrolysing, carboxymethyl forming), EC 2.3.3.14
   H+ + CoA + Homocitrate <-> H2O + 2-Oxoglutarate + Acetyl-CoA  (cytosol)
   Genes: NC_004663_1_1910

FeMo cofactor biosynthesis
1. acetyl-CoA:2-oxoglutarate C-acetyltransferase (thioester-hydrolysing, carboxymethyl forming), EC 2.3.3.14
   H+ + CoA + Homocitrate <-> H2O + 2-Oxoglutarate + Acetyl-CoA  (cytosol)
   Genes: NC_004663_1_1910

oxalate degradation IV
1. oxalate:oxygen oxidoreductase, EC 1.2.3.4
   2 H+ + O2 + Oxalate -> 2 CO2 + H2O2  (cytosol)
   Genes: NC_004663_1_4732 or NC_004663_1_730

UDP-alpha-D-glucuronate biosynthesis (from UDP-glucose)
1. UDP-glucose:NAD+ 6-oxidoreductase, EC 1.1.1.22
   H2O + 2 NAD + UDP-glucose <-> 3 H+ + 2 NADH + UDPglucuronate  (cytosol)
   Genes: NC_004663_1_1377 or NC_004663_1_386 or NC_004663_1_608 or NC_004663_1_850

teichuronic acid biosynthesis (B. subtilis 168)
1. UDP-glucose:NAD+ 6-oxidoreductase, EC 1.1.1.22
   H2O + 2 NAD + UDP-glucose <-> 3 H+ + 2 NADH + UDPglucuronate  (cytosol)
   Genes: NC_004663_1_1377 or NC_004663_1_386 or NC_004663_1_608 or NC_004663_1_850
2. UDP-N-acetyl-D-glucosamine 4-epimerase, EC 5.1.3.2
   UDP-N-acetylglucosamine <-> UDP-N-acetyl-D-galactosamine  (cytosol)
   Genes: NC_004663_1_388 or NC_004663_1_636

glycine degradation (Stickland reaction)
1. ATP:acetate phosphotransferase, EC 2.7.2.1
   ATP + Acetate <-> ADP + Acetylphosphate  (cytosol)
   Genes: NC_004663_1_3786 or NC_004663_1_722
2. ATP:propanoate phosphotransferase, EC 2.7.2.15, 2.7.2.1
   ATP + Propionate <-> ADP + Propionyl phosphate  (cytosol)
   Genes: NC_004663_1_3786 or NC_004663_1_722

glycine biosynthesis III
1. L-Alanine:glyoxylate aminotransferase, EC 2.6.1.44
   Glyoxalate + L-Alanine -> Pyruvate + Glycine  (cytosol)
   Genes: NC_004663_1_1479 or NC_004663_1_2474 or NC_004663_1_3859

L-alanine degradation IV
1. L-Alanine:NAD+ oxidoreductase (deaminating), EC 1.4.1.1
   H2O + NAD + L-Alanine -> Pyruvate + H+ + NADH + NH3  (cytosol)
   Genes: NC_004663_1_1592

adipate biosynthesis
1. Succinate:CoA ligase (ADP-forming), EC 6.2.1.5
   ATP + CoA + Succinate <-> ADP + Phosphate + Succinyl-CoA  (cytosol)
   Genes: NC_004663_1_808 and NC_004663_1_809
2. Itaconate:CoA ligase (ADP-forming), EC 6.2.1.5
   H+ + ATP + CoA + Itaconate <-> ADP + Phosphate + Itaconyl-CoA  (cytosol)
   Genes: NC_004663_1_808 and NC_004663_1_809

adipate degradation
1. Succinate:CoA ligase (ADP-forming), EC 6.2.1.5
   ATP + CoA + Succinate <-> ADP + Phosphate + Succinyl-CoA  (cytosol)
   Genes: NC_004663_1_808 and NC_004663_1_809
2. Itaconate:CoA ligase (ADP-forming), EC 6.2.1.5
   H+ + ATP + CoA + Itaconate <-> ADP + Phosphate + Itaconyl-CoA  (cytosol)
   Genes: NC_004663_1_808 and NC_004663_1_809

CMP-N-acetylneuraminate biosynthesis II (bacteria)
1. UDP-N-acetyl-D-glucosamine 2-epimerase, EC 5.1.3.14
   H2O + UDP-N-acetylglucosamine -> UDP + N-Acetyl-D-mannosamine  (cytosol)
   Genes: NC_004663_1_610

UDP-N-acetyl-D-galactosamine biosynthesis I
1. UDP-N-acetyl-D-glucosamine 4-epimerase, EC 5.1.3.2
   UDP-N-acetylglucosamine <-> UDP-N-acetyl-D-galactosamine  (cytosol)
   Genes: NC_004663_1_388 or NC_004663_1_636

6-hydroxymethyl-dihydropterin diphosphate biosynthesis III (Chlamydia)
1. GTP 7,8-8,9-dihydrolase (diphosphate-forming), EC 3.5.4.25
   3 H2O + GTP -> 3 H+ + PPi + Formate + 2,5-Diamino-6-(5'-phosphoribosylamino)-4-pyrimidineone  (cytosol)
   Genes: NC_004663_1_2475
2. 2-amino-4-hydroxy-6-(D-erythro-1,2,3-trihydroxypropyl)-7,8-dihydropteridine glycolaldehyde-lyase, EC 4.1.2.25
   Dihydroneopterin -> Glycolaldehyde + 6-hydroxymethyl dihydropterin  (cytosol)

ectoine biosynthesis
1. ATP:L-aspartate 4-phosphotransferase, EC 2.7.2.4
   ATP + L-Aspartate <-> ADP + 4-Phospho-L-aspartate  (cytosol)
   Genes: NC_004663_1_1411 or NC_004663_1_2462
2. L-Aspartate-4-semialdehyde:NADP+ oxidoreductase (phosphorylating), EC 1.2.1.11
   Phosphate + NADP + L-Aspartate4-semialdehyde <-> H+ + NADPH + 4-Phospho-L-aspartate  (cytosol)
   Genes: NC_004663_1_3729

spermidine biosynthesis II
1. ATP:L-aspartate 4-phosphotransferase, EC 2.7.2.4
   ATP + L-Aspartate <-> ADP + 4-Phospho-L-aspartate  (cytosol)
   Genes: NC_004663_1_1411 or NC_004663_1_2462
2. L-Aspartate-4-semialdehyde:NADP+ oxidoreductase (phosphorylating), EC 1.2.1.11
   Phosphate + NADP + L-Aspartate4-semialdehyde <-> H+ + NADPH + 4-Phospho-L-aspartate  (cytosol)
   Genes: NC_004663_1_3729

PWY-6559-2
1. ATP:L-aspartate 4-phosphotransferase, EC 2.7.2.4
   ATP + L-Aspartate <-> ADP + 4-Phospho-L-aspartate  (cytosol)
   Genes: NC_004663_1_1411 or NC_004663_1_2462
2. L-Aspartate-4-semialdehyde:NADP+ oxidoreductase (phosphorylating), EC 1.2.1.11
   Phosphate + NADP + L-Aspartate4-semialdehyde <-> H+ + NADPH + 4-Phospho-L-aspartate  (cytosol)
   Genes: NC_004663_1_3729

norspermidine biosynthesis
1. ATP:L-aspartate 4-phosphotransferase, EC 2.7.2.4
   ATP + L-Aspartate <-> ADP + 4-Phospho-L-aspartate  (cytosol)
   Genes: NC_004663_1_1411 or NC_004663_1_2462
2. L-Aspartate-4-semialdehyde:NADP+ oxidoreductase (phosphorylating), EC 1.2.1.11
   Phosphate + NADP + L-Aspartate4-semialdehyde <-> H+ + NADPH + 4-Phospho-L-aspartate  (cytosol)
   Genes: NC_004663_1_3729

grixazone biosynthesis
1. ATP:L-aspartate 4-phosphotransferase, EC 2.7.2.4
   ATP + L-Aspartate <-> ADP + 4-Phospho-L-aspartate  (cytosol)
   Genes: NC_004663_1_1411 or NC_004663_1_2462
2. L-Aspartate-4-semialdehyde:NADP+ oxidoreductase (phosphorylating), EC 1.2.1.11
   Phosphate + NADP + L-Aspartate4-semialdehyde <-> H+ + NADPH + 4-Phospho-L-aspartate  (cytosol)
   Genes: NC_004663_1_3729

L-methionine biosynthesis IV
1. ATP:L-aspartate 4-phosphotransferase, EC 2.7.2.4
   ATP + L-Aspartate <-> ADP + 4-Phospho-L-aspartate  (cytosol)
   Genes: NC_004663_1_1411 or NC_004663_1_2462
2. L-Aspartate-4-semialdehyde:NADP+ oxidoreductase (phosphorylating), EC 1.2.1.11
   Phosphate + NADP + L-Aspartate4-semialdehyde <-> H+ + NADPH + 4-Phospho-L-aspartate  (cytosol)
   Genes: NC_004663_1_3729

platensimycin biosynthesis
1. ATP:L-aspartate 4-phosphotransferase, EC 2.7.2.4
   ATP + L-Aspartate <-> ADP + 4-Phospho-L-aspartate  (cytosol)
   Genes: NC_004663_1_1411 or NC_004663_1_2462
2. L-Aspartate-4-semialdehyde:NADP+ oxidoreductase (phosphorylating), EC 1.2.1.11
   Phosphate + NADP + L-Aspartate4-semialdehyde <-> H+ + NADPH + 4-Phospho-L-aspartate  (cytosol)
   Genes: NC_004663_1_3729

cremeomycin biosynthesis
1. ATP:L-aspartate 4-phosphotransferase, EC 2.7.2.4
   ATP + L-Aspartate <-> ADP + 4-Phospho-L-aspartate  (cytosol)
   Genes: NC_004663_1_1411 or NC_004663_1_2462
2. L-Aspartate-4-semialdehyde:NADP+ oxidoreductase (phosphorylating), EC 1.2.1.11
   Phosphate + NADP + L-Aspartate4-semialdehyde <-> H+ + NADPH + 4-Phospho-L-aspartate  (cytosol)
   Genes: NC_004663_1_3729

L-asparagine biosynthesis I
1. L-Aspartate:ammonia ligase (AMP-forming), EC 6.3.5.4
   ATP + NH3 + L-Aspartate -> 2 H+ + AMP + PPi + L-Asparagine  (cytosol)
   Genes: NC_004663_1_2185 or NC_004663_1_560
2. L-aspartate:L-glutamine amido-ligase (AMP-forming), EC 6.3.5.4
   H2O + ATP + L-Glutamine + L-Aspartate -> 2 H+ + AMP + L-Glutamate + PPi + L-Asparagine  (cytosol)
   Genes: NC_004663_1_560

L-asparagine biosynthesis II
1. L-Aspartate:ammonia ligase (AMP-forming), EC 6.3.5.4
   ATP + NH3 + L-Aspartate -> 2 H+ + AMP + PPi + L-Asparagine  (cytosol)
   Genes: NC_004663_1_2185 or NC_004663_1_560

PWY-8402
1. L-Asparagine amidohydrolase, EC 3.5.1.38, 3.5.1.1
   H2O + L-Asparagine -> NH3 + L-Aspartate  (cytosol)
   Genes: NC_004663_1_1416

beta-alanine biosynthesis III
1. L-aspartate 1-carboxy-lyase (beta-alanine-forming), EC 4.1.1.15
   H+ + L-Aspartate -> CO2 + beta-Alanine  (cytosol)
   Genes: NC_004663_1_2628 or NC_004663_1_4423

PWY-8419
1. L-Aspartate ammonia-lyase, EC 4.3.1.1
   L-Aspartate -> NH3 + Fumarate  (cytosol)
   Genes: NC_004663_1_1416 or NC_004663_1_2812

dissimilatory sulfate reduction I (to hydrogen sufide))
1. ATP:sulfate adenylyltransferase, EC 2.7.7.4
   ATP + Sulfate <-> PPi + APS  (cytosol)
   Genes: NC_004663_1_422 and NC_004663_1_423
2. ATP:selenate adenylyltransferase, EC 2.7.7.4
   ATP + Selenate -> H+ + PPi + Adenylylselenate  (cytosol)
   Genes: NC_004663_1_422 and NC_004663_1_423

sulfite oxidation III
1. ATP:sulfate adenylyltransferase, EC 2.7.7.4
   ATP + Sulfate <-> PPi + APS  (cytosol)
   Genes: NC_004663_1_422 and NC_004663_1_423
2. ATP:selenate adenylyltransferase, EC 2.7.7.4
   ATP + Selenate -> H+ + PPi + Adenylylselenate  (cytosol)
   Genes: NC_004663_1_422 and NC_004663_1_423

assimilatory sulfate reduction III
1. ATP:sulfate adenylyltransferase, EC 2.7.7.4
   ATP + Sulfate <-> PPi + APS  (cytosol)
   Genes: NC_004663_1_422 and NC_004663_1_423
2. ATP:selenate adenylyltransferase, EC 2.7.7.4
   ATP + Selenate -> H+ + PPi + Adenylylselenate  (cytosol)
   Genes: NC_004663_1_422 and NC_004663_1_423

selenate reduction
1. ATP:sulfate adenylyltransferase, EC 2.7.7.4
   ATP + Sulfate <-> PPi + APS  (cytosol)
   Genes: NC_004663_1_422 and NC_004663_1_423
2. ATP:selenate adenylyltransferase, EC 2.7.7.4
   ATP + Selenate -> H+ + PPi + Adenylylselenate  (cytosol)
   Genes: NC_004663_1_422 and NC_004663_1_423

assimilatory sulfate reduction II
1. ATP:sulfate adenylyltransferase, EC 2.7.7.4
   ATP + Sulfate <-> PPi + APS  (cytosol)
   Genes: NC_004663_1_422 and NC_004663_1_423
2. ATP:selenate adenylyltransferase, EC 2.7.7.4
   ATP + Selenate -> H+ + PPi + Adenylylselenate  (cytosol)
   Genes: NC_004663_1_422 and NC_004663_1_423

putrescine biosynthesis I
1. L-arginine carboxy-lyase (agmatine-forming), EC 4.1.1.19
   H+ + L-Arginine -> CO2 + Agmatine  (cytosol)
   Genes: NC_004663_1_3480

spermidine biosynthesis III
1. L-arginine carboxy-lyase (agmatine-forming), EC 4.1.1.19
   H+ + L-Arginine -> CO2 + Agmatine  (cytosol)
   Genes: NC_004663_1_3480

arginine dependent acid resistance
1. L-arginine carboxy-lyase (agmatine-forming), EC 4.1.1.19
   H+ + L-Arginine -> CO2 + Agmatine  (cytosol)
   Genes: NC_004663_1_3480

L-arginine degradation III (arginine decarboxylase/agmatinase pathway)
1. L-arginine carboxy-lyase (agmatine-forming), EC 4.1.1.19
   H+ + L-Arginine -> CO2 + Agmatine  (cytosol)
   Genes: NC_004663_1_3480

D-cycloserine biosynthesis
1. acetyl-CoA:L-serine O-acetyltransferase, EC 2.3.1.30
   Acetyl-CoA + L-Serine -> CoA + O-Acetyl-L-serine  (cytosol)
   Genes: NC_004663_1_3338

fosfomycin biosynthesis
1. Phosphoenolpyruvate 2,3-phosphonomutase, EC 5.4.2.9
   Phosphoenolpyruvate <-> 3-Phosphonopyruvate  (cytosol)
   Genes: NC_004663_1_1765
2. 3-phosphonopyruvate carboxy-lyase, EC 4.1.1.82
   2 H+ + 3-Phosphonopyruvate -> CO2 + Phosphonoacetaldehyde  (cytosol)

phosphinothricin tripeptide biosynthesis
1. Phosphoenolpyruvate 2,3-phosphonomutase, EC 5.4.2.9
   Phosphoenolpyruvate <-> 3-Phosphonopyruvate  (cytosol)
   Genes: NC_004663_1_1765
2. 3-phosphonopyruvate carboxy-lyase, EC 4.1.1.82
   2 H+ + 3-Phosphonopyruvate -> CO2 + Phosphonoacetaldehyde  (cytosol)

dehydrophos biosynthesis
1. Phosphoenolpyruvate 2,3-phosphonomutase, EC 5.4.2.9
   Phosphoenolpyruvate <-> 3-Phosphonopyruvate  (cytosol)
   Genes: NC_004663_1_1765
2. 3-phosphonopyruvate carboxy-lyase, EC 4.1.1.82
   2 H+ + 3-Phosphonopyruvate -> CO2 + Phosphonoacetaldehyde  (cytosol)

FR-900098 and FR-33289 antibiotics biosynthesis
1. Phosphoenolpyruvate 2,3-phosphonomutase, EC 5.4.2.9
   Phosphoenolpyruvate <-> 3-Phosphonopyruvate  (cytosol)
   Genes: NC_004663_1_1765

rhizocticin A and B biosynthesis
1. Phosphoenolpyruvate 2,3-phosphonomutase, EC 5.4.2.9
   Phosphoenolpyruvate <-> 3-Phosphonopyruvate  (cytosol)
   Genes: NC_004663_1_1765
2. 3-phosphonopyruvate carboxy-lyase, EC 4.1.1.82
   2 H+ + 3-Phosphonopyruvate -> CO2 + Phosphonoacetaldehyde  (cytosol)

phosalacine biosynthesis
1. Phosphoenolpyruvate 2,3-phosphonomutase, EC 5.4.2.9
   Phosphoenolpyruvate <-> 3-Phosphonopyruvate  (cytosol)
   Genes: NC_004663_1_1765
2. 3-phosphonopyruvate carboxy-lyase, EC 4.1.1.82
   2 H+ + 3-Phosphonopyruvate -> CO2 + Phosphonoacetaldehyde  (cytosol)

PWY-8067
1. Phosphoenolpyruvate 2,3-phosphonomutase, EC 5.4.2.9
   Phosphoenolpyruvate <-> 3-Phosphonopyruvate  (cytosol)
   Genes: NC_004663_1_1765
2. 3-phosphonopyruvate carboxy-lyase, EC 4.1.1.82
   2 H+ + 3-Phosphonopyruvate -> CO2 + Phosphonoacetaldehyde  (cytosol)

L-tryptophan degradation II (via pyruvate)
1. L-tryptophan indole-lyase (deaminating; pyruvate-forming), EC 4.1.99.1
   H2O + L-Tryptophan -> Pyruvate + NH3 + indol  (cytosol)
   Genes: NC_004663_1_1530
2. 2-iminopropanoate deaminase, EC 3.5.99.10
   H2O + 2-iminiopropanoate -> Pyruvate + NH3  (cytosol)

L-homophenylalanine biosynthesis
1. L-Phenylalanine:2-oxoglutarate aminotransferase, EC 2.6.1.1, 2.6.1.57, 2.6.1.27
   2-Oxoglutarate + L-Phenylalanine <-> L-Glutamate + Phenylpyruvate  (cytosol)
   Genes: NC_004663_1_2474 or NC_004663_1_3461 or NC_004663_1_3813 or NC_004663_1_754

pyruvate fermentation to lactate
1. (S)-Lactate:NAD+ oxidoreductase, EC 1.1.1.27
   NAD + L-Lactate <-> Pyruvate + H+ + NADH  (cytosol)
   Genes: NC_004663_1_4574
2. 3-Mercaptolactate:NAD+ oxidoreductase, EC 1.1.1.27
   NAD + 3-Mercaptolactate <-> H+ + NADH + Mercaptopyruvate  (cytosol)
   Genes: NC_004663_1_4574

vancomycin resistance I
1. (R)-Lactate:NAD+ oxidoreductase, EC 1.1.1.28
   NAD + D-Lactate <-> Pyruvate + H+ + NADH  (cytosol)
   Genes: NC_004663_1_1612

PWY-8274
1. (R)-Lactate:NAD+ oxidoreductase, EC 1.1.1.28
   NAD + D-Lactate <-> Pyruvate + H+ + NADH  (cytosol)
   Genes: NC_004663_1_1612

D-xylose degradation IV
1. Glycolate:NAD+ oxidoreductase, EC 1.1.1.29
   NAD + Glycolate -> H+ + Glyoxalate + NADH  (cytosol)
   Genes: NC_004663_1_1241
2. D-Glycerate:NAD+ 2-oxidoreductase, EC 1.1.1.81
   NAD + Glycerate <-> H+ + NADH + Hydroxypyruvate  (cytosol)
   Genes: NC_004663_1_1241

jadomycin biosynthesis
1. Acetyl-CoA:carbon-dioxide ligase (ADP-forming), EC 6.4.1.2
   ATP + H2CO3 + Acetyl-CoA -> H+ + ADP + Phosphate + Malonyl-CoA  (cytosol)
   Genes: NC_004663_1_1486 or NC_004663_1_1487 or NC_004663_1_1729 or NC_004663_1_1964 or NC_004663_1_1966

glycine biosynthesis IV
1. L-threonine acetaldehyde-lyase (glycine-forming), EC 4.1.2.48, 4.1.2.5
   L-Threonine -> Glycine + Acetaldehyde  (cytosol)
   Genes: NC_004663_1_1863
2. L-Allothreonine acetaldehyde-lyase, EC 4.1.2.48, 4.1.2.5
   L-Allothreonine <-> Glycine + Acetaldehyde  (cytosol)
   Genes: NC_004663_1_1863

L-threonine degradation IV
1. L-threonine acetaldehyde-lyase (glycine-forming), EC 4.1.2.48, 4.1.2.5
   L-Threonine -> Glycine + Acetaldehyde  (cytosol)
   Genes: NC_004663_1_1863
2. L-Allothreonine acetaldehyde-lyase, EC 4.1.2.48, 4.1.2.5
   L-Allothreonine <-> Glycine + Acetaldehyde  (cytosol)
   Genes: NC_004663_1_1863

CMP-legionaminate biosynthesis I
1. L-glutamine:D-fructose-6-phosphate isomerase (deaminating), EC 2.6.1.16
   L-Glutamine + D-fructose-6-phosphate <-> L-Glutamate + D-Glucosamine phosphate  (cytosol)
   Genes: NC_004663_1_563
2. L-glutamine:D-fructose-6-phosphate isomerase (deaminating), EC 2.6.1.16
   L-Glutamine + 6-O-phosphonato-beta-D-fructofuranose <-> L-Glutamate + D-Glucosamine phosphate  (cytosol)
   Genes: NC_004663_1_563

urea degradation I
1. Urea:carbon-dioxide ligase (ADP-forming), EC 6.3.4.6
   ATP + H2CO3 + Urea -> H+ + ADP + Phosphate + Allophanate  (cytosol)
   Genes: NC_004663_1_1486
2. Urea carboxylase, EC 6.3.4.6
   CO2 + H2O + ATP + Urea -> 2 H+ + ADP + Phosphate + Allophanate  (cytosol)
   Genes: NC_004663_1_1486

alginate biosynthesis II (bacterial)
1. GDP-D-mannose:NAD+ 6-oxidoreductase, EC 1.1.1.132
   H2O + 2 NAD + GDP-mannose <-> 3 H+ + 2 NADH + GDP-D-mannuronate  (cytosol)
   Genes: NC_004663_1_1377

GDP-D-rhamnose biosynthesis
1. GDP-mannose 4,6-hydro-lyase (GDP-4-dehydro-6-deoxy-D-mannose-forming), EC 4.2.1.47
   GDP-mannose -> H2O + GDP-4-dehydro-D-rhamnose  (cytosol)
   Genes: NC_004663_1_1259

GDP-6-deoxy-D-talose biosynthesis
1. GDP-mannose 4,6-hydro-lyase (GDP-4-dehydro-6-deoxy-D-mannose-forming), EC 4.2.1.47
   GDP-mannose -> H2O + GDP-4-dehydro-D-rhamnose  (cytosol)
   Genes: NC_004663_1_1259